One subsystem of AGORA2 Salmonella enterica subsp enterica serovar Enteritidis str CVM 69 4941, a genome-scale metabolic model of Salmonella enterica subsp enterica serovar Enteritidis str CVM 69 4941, version 2.01: 3 reactions and 7 genes.

1. Superoxide Dismutase, EC 1.15.1.1
   2 H+ + 2 superoxide => Hydrogen peroxide + O2  (cytosol)
   Genes: SEEE4941_RS42145 or SEEE4941_RS37845 or (SEEE4941_RS37800 or SEEE4941_RS29025)

2. hydrogen peroxide reductase (thioredoxin), EC 1.11.1.7
   Hydrogen peroxide + Reduced thioredoxin => 2 H2O + Oxidized thioredoxin  (cytosol)
   Genes: SEEE4941_RS25440

3. Hydrogen-Peroxide:Hydrogen-Peroxide Oxidoreductase Ec:1.11.1.6
   2 Hydrogen peroxide => 2 H2O + O2  (cytosol)
   Genes: SEEE4941_RS41875 or SEEE4941_RS38380

Genes: SEEE4941_RS42145, SEEE4941_RS37845, SEEE4941_RS37800, SEEE4941_RS29025, SEEE4941_RS25440, SEEE4941_RS41875, SEEE4941_RS38380

Subsystem: ROS detoxification